fatty acid alpha-oxidation I (plants) in an organism or community that the file does not name
Subsystem of filtered-Reactions.tbl (DriesClose/Validation-PaRMMoSaHN), a genome-scale metabolic model of an organism or community that the file does not name. It holds 22 reactions and 3 genes.

reaction | equation | compartment | EC | gene rule | PMID
2,5-dioxopentanoate:NADP+ 5-oxidoreductase | H2O + NADP + 2,5-Dioxopentanoate <-> 2 H+ + 2-Oxoglutarate + NADPH | cytosol | 1.2.1.26 | EGBHEG_04120 or EGBHEG_26430 or EGBHEG_26450 | -
Acetaldehyde:NAD+ oxidoreductase | H2O + NAD + Acetaldehyde -> 2 H+ + NADH + Acetate | cytosol | 1.2.1.5 | EGBHEG_04120 or EGBHEG_26430 or EGBHEG_26450 | -
3-aminopropanal:NAD+ oxidoreductase | 2 H+ + NADH + beta-Alanine <-> H2O + NAD + 3-Aminopropanal | cytosol | 1.2.1.19, 1.5.1.35 | EGBHEG_04120 or EGBHEG_26430 or EGBHEG_26450 | -
D-Glyceraldehyde:NAD+ oxidoreductase | H2O + NAD + D-Glyceraldehyde -> 2 H+ + NADH + Glycerate | cytosol | 1.2.1.3, 1.1.1.70 | EGBHEG_04120 or EGBHEG_26430 or EGBHEG_26450 | -
4-Aminobutyraldehyde:NAD+ oxidoreductase | H2O + NADP + 4-Aminobutanal -> 2 H+ + NADPH + GABA | cytosol | 1.2.1.3, 1.1.1.70 | EGBHEG_04120 or EGBHEG_26430 or EGBHEG_26450 | -
4-aminobutanal:NAD+ 1-oxidoreductase | H2O + NAD + 4-Aminobutanal -> 2 H+ + NADH + GABA | cytosol | 1.2.1.19, 1.5.1.35 | EGBHEG_04120 or EGBHEG_26430 or EGBHEG_26450 | -
Indole-3-acetaldehyde:NAD+ oxidoreductase | H2O + NAD + Indoleacetaldehyde <-> 2 H+ + NADH + Indoleacetate | cytosol | 1.2.1.3, 1.1.1.70 | EGBHEG_04120 or EGBHEG_26430 or EGBHEG_26450 | -
2-Propyn-1-al:NAD+ oxidoreductase | H2O + NAD + 2-Propyn-1-al <-> 2 H+ + NADH + Propynoate | cytosol | 1.2.1.3, 1.1.1.70 | EGBHEG_04120 or EGBHEG_26430 or EGBHEG_26450 | -
D-Glucuronolactone:NAD+ oxidoreductase | 2 H2O + NAD + Glucurone -> 3 H+ + NADH + D-Glucarate | cytosol | 1.2.1.3, 1.1.1.70 | EGBHEG_04120 or EGBHEG_26430 or EGBHEG_26450 | -
4-Trimethylammoniobutanal:NAD+ 1-oxidoreductase | H2O + NAD + 4-Trimethylammoniobutanal <-> 2 H+ + NADH + gamma-butyrobetaine | cytosol | 1.2.1.47 | EGBHEG_04120 or EGBHEG_26430 or EGBHEG_26450 | -
3,4-Dihydroxyphenylacetaldehyde:NAD+ oxidoreductase | H2O + NAD + Protocatechuatealdehyde <-> 2 H+ + NADH + Homoprotocatechuate | cytosol | 1.2.1.29 | EGBHEG_04120 or EGBHEG_26430 or EGBHEG_26450 | -
(S)-Methylmalonate semialdehyde:NAD+ oxidoreductase | H2O + NAD + 3-Oxo-2-methylpropanoate <-> 2 H+ + NADH + Methylmalonate | cytosol | 1.2.1.3, 1.1.1.70 | EGBHEG_04120 or EGBHEG_26430 or EGBHEG_26450 | -
Imidazole acetaldehyde:NAD+ oxidoreductase | H2O + NAD + Imidazole acetaldehyde <-> 2 H+ + NADH + 4-Imidazoleacetate | cytosol | 1.2.1.3, 1.1.1.70 | EGBHEG_04120 or EGBHEG_26430 or EGBHEG_26450 | -
3alpha,7alpha-Dihydroxy-5beta-cholestan-26-al:NAD+ oxidoreductase | H2O + NAD + 3alpha,7alpha-Dihydroxy-5beta-cholestan-26-al <-> 2 H+ + NADH + 3alpha,7alpha-Dihydroxy-5beta-cholestanate | cytosol | 1.2.1.3, 1.1.1.70 | EGBHEG_04120 or EGBHEG_26430 or EGBHEG_26450 | -
3,4-Dihydroxymandelaldehyde:NAD+ oxidoreductase | H2O + NAD + 3,4-Dihydroxymandelaldehyde <-> 2 H+ + NADH + Dihydroxymandelic acid | cytosol | 1.2.1.5 | EGBHEG_04120 or EGBHEG_26430 or EGBHEG_26450 | -
3-Methoxy-4-hydroxyphenylglycolaldehyde:NAD+ oxidoreductase | H2O + NAD + 3-Methoxy-4-hydroxyphenylglycolaldehyde <-> 2 H+ + NADH + Vanillylmandelic acid | cytosol | 1.2.1.5 | EGBHEG_04120 or EGBHEG_26430 or EGBHEG_26450 | -
5-Hydroxyindoleacetaldehyde:NAD+ oxidoreductase | H2O + NAD + 5-Hydroxyindoleacetaldehyde <-> 2 H+ + NADH + 5-Hydroxyindoleacetate | cytosol | 1.2.1.3, 1.1.1.70 | EGBHEG_04120 or EGBHEG_26430 or EGBHEG_26450 | -
N4-Acetylaminobutanal:NAD+ oxidoreductase | H2O + NAD + N4-Acetylaminobutanal <-> 2 H+ + NADH + 4-Acetamidobutanoate | cytosol | 1.2.1.3, 1.1.1.70 | EGBHEG_04120 or EGBHEG_26430 or EGBHEG_26450 | -
Chloroacetaldehyde:NAD+ oxidoreductase | H2O + NAD + 2-Chloroethanal <-> 2 H+ + NADH + Chloroacetic acid | cytosol | 1.2.1.3, 1.1.1.70 | EGBHEG_04120 or EGBHEG_26430 or EGBHEG_26450 | -
Aldehyde:NAD+ oxidoreductase | H2O + NAD + Perillaldehyde <-> 2 H+ + NADH + Perillic acid | cytosol | 1.2.1.3, 1.1.1.70 | EGBHEG_04120 or EGBHEG_26430 or EGBHEG_26450 | -
1-octanal dehydrogenase (NAD+) | H2O + NAD + octanal <-> 2 H+ + NADH + octanoate | cytosol | 1.2.1.3, 1.1.1.70 | EGBHEG_04120 or EGBHEG_26430 or EGBHEG_26450 | -
3-Butyn-1-al:NAD+ oxidoreductase | H2O + NAD + 3-Butyn-1-al <-> 2 H+ + NADH + 3-Butynoate | cytosol | 1.2.1.3, 1.1.1.70 | EGBHEG_04120 or EGBHEG_26430 or EGBHEG_26450 | -

Genes: EGBHEG_04120, EGBHEG_26430, EGBHEG_26450